One subsystem of Lactobacillus_delbrueckii_subsp_bulgaricus_ATCC_BAA_365 (opencobra/cobratoolbox), a genome-scale metabolic model of Lactobacillus delbrueckii: 7 reactions and 11 genes.

1. alanine racemase, EC 5.1.1.1
   L-alanine ⇌ D-alanine  (cytosol)
   Genes: 321956.5.peg.281

2. D-alanine--D-alanine ligase (EC 6.3.2.4)
   ATP + 2 D-alanine → H+ + phosphate + ADP + D-Alanyl-D-alanine  (cytosol)
   Genes: 321956.5.peg.144

3. asparagine synthase (glutamine-hydrolysing), EC 6.3.5.4
   H2O + ATP + L-aspartate(1-) + L-glutamine → H+ + AMP + Diphosphate + L-glutamate(1-) + L-asparagine  (cytosol)
   Genes: 321956.5.peg.164 or 321956.7.peg.833 or 321956.7.peg.834

4. L-Asparagine amidohydrolase Alanine and aspartate metabolism / Cyanoamino acid metabolism / Nitrogen metabolism EC:3.5.1.1 EC:3.5.1.38
   H2O + L-asparagine → Ammonium + L-aspartate(1-)  (cytosol)
   Genes: 321956.7.peg.275

5. asparagine synthetase, EC 6.3.1.1, 6.3.5.4
   ATP + Ammonium + L-aspartate(1-) → H+ + AMP + Diphosphate + L-asparagine  (cytosol)
   Genes: 321956.5.peg.957

6. L-aspartase, EC 4.3.1.1
   L-aspartate(1-) → Ammonium + Fumarate  (cytosol)
   Genes: 321956.5.peg.1088 or 321956.5.peg.1402

7. aspartate transaminase, EC 2.6.1.1
   2-Oxoglutarate + L-aspartate(1-) ⇌ L-glutamate(1-) + Oxaloacetate  (cytosol)
   Genes: 321956.5.peg.1380 or 321956.5.peg.656

Subsystem: Alanine and aspartate metabolism